One subsystem of Phenylobacterium-zucineum (paromita98/RECONSTRUCTION-OF-GENOME-SCALE-METABOLIC-MODEL), a genome-scale metabolic model of Phenylobacterium zucineum: 4 reactions and 1 gene.

reaction | equation | compartment | EC | gene rule | PMID
rxn04646 | H+ + O2 + NADH + Trichlorobenzene A => NAD + 3,4,6-Trichloro-cis-1,2-dihydroxycyclohexa-3,5-diene | cytosol | 1.14.12.26 | NC_011144_1_211762_212964 | -
rxn04671 | H+ + O2 + NADH + Chlorobenzene => NAD + 3-Chloro-cis-1,2-dihydroxycyclohexa-3,5-diene | cytosol | 1.14.12.26 | NC_011144_1_211762_212964 | -
RXN-9853 | H+ + O2 + NADH + 1,3-Dichlorobenzene => NAD + (1R,2S)-3,5-dichlorocyclohexa-3,5-diene-1,2-diol | cytosol | 1.14.12.26 | NC_011144_1_211762_212964 | -
RXN-9878 | H+ + O2 + NADH + o-Dichlorobenzene => NAD + (1R,2S)-3,4-dichlorocyclohexa-3,5-diene-1,2-diol | cytosol | 1.14.12.26 | NC_011144_1_211762_212964 | -

Subsystem: chlorobenzene degradation